Pathway: Biosynthesis of ansamycins - Pseudonocardia sp. DSM 110487
KEGG pathway psds01051
Organism: Pseudonocardia sp. DSM 110487 (Prokaryotes > Bacteria > Actinomycetota > Pseudonocardia)
The steps and any description are KEGG's general ones. This genome's genes are matched to them by orthology.
Only part of this genome's gene assignments is listed here.
Class: Metabolism > Metabolism of terpenoids and polyketides

Reactions:
  Aminofructose 6-phosphate => Iminoerythrose 4-phosphate. Aminofructose 6-phosphate + D-Ribose 5-phosphate <=> Iminoerythrose 4-phosphate + Sedoheptulose 7-phosphate (R06590, EC 2.2.1.1). Catalysed by transketolase: K1T35_17225, K1T35_17230, tkt (K1T35_22985), K1T35_28100, K1T35_28105, K1T35_44825, K1T35_44830.
